Glycolysis / Gluconeogenesis - Vibrio cholerae O1 El Tor FJ147
KEGG pathway vcf00010
Organism: Vibrio cholerae O1 El Tor FJ147 (Prokaryotes > Bacteria > other Gammaproteobacteria > Vibrio)
The steps and any description are KEGG's general ones. This genome's genes are matched to them by orthology.
Class: Metabolism > Carbohydrate metabolism

Glycolysis is the process of converting glucose into pyruvate and generating small amounts of ATP (energy) and NADH (reducing power). It is a central pathway that produces important precursor metabolites: six-carbon compounds of glucose-6P and fructose-6P and three-carbon compounds of glycerone-P, glyceraldehyde-3P, glycerate-3P, phosphoenolpyruvate, and pyruvate. Acetyl-CoA, another important precursor metabolite, is produced by oxidative decarboxylation of pyruvate. When the enzyme genes of this pathway are examined in completely sequenced genomes, the reaction steps of three-carbon compounds from glycerone-P to pyruvate form a conserved core module, which is found in almost all organisms and which sometimes contains operon structures in bacterial genomes. Gluconeogenesis is a synthesis pathway of glucose from noncarbohydrate precursors. It is essentially a reversal of glycolysis with minor variations of alternative paths.

## Gluconeogenesis, oxaloacetate => fructose-6P (module M00003, complete in this genome)
(1) Oxaloacetate => Phosphoenolpyruvate. ATP + Oxaloacetate <=> ADP + Phosphoenolpyruvate + CO2 (R00341, EC 4.1.1.49). Catalysed by phosphoenolpyruvate carboxykinase (ATP): IR04_18735.
(2) Phosphoenolpyruvate <=> 2-Phospho-D-glycerate. 2-Phospho-D-glycerate <=> Phosphoenolpyruvate + H2O (R00658, EC 4.2.1.11). Catalysed by enolase 1/2/3: eno (IR04_17325).
(3) 2-Phospho-D-glycerate <=> 3-Phospho-D-glycerate (R01518, EC 5.4.2.12). Catalysed by 2,3-bisphosphoglycerate-independent phosphoglycerate mutase: IR04_06600.
(4) 3-Phospho-D-glycerate <=> 3-Phospho-D-glyceroyl phosphate. ATP + 3-Phospho-D-glycerate <=> ADP + 3-Phospho-D-glyceroyl phosphate (R01512, EC 2.7.2.3). Catalysed by phosphoglycerate kinase: IR04_07405.
(5) 3-Phospho-D-glyceroyl phosphate <=> D-Glyceraldehyde 3-phosphate. D-Glyceraldehyde 3-phosphate + Orthophosphate + NAD+ <=> 3-Phospho-D-glyceroyl phosphate + NADH + H+ (R01061, EC 1.2.1.12). Catalysed by glyceraldehyde 3-phosphate dehydrogenase (phosphorylating): IR04_03670, IR04_15135.
(6) D-Glyceraldehyde 3-phosphate <=> Glycerone phosphate (R01015, EC 5.3.1.1). Catalysed by triosephosphate isomerase (TIM): IR04_18405.
(7) Glycerone phosphate + D-Glyceraldehyde 3-phosphate <=> D-Fructose 1,6-bisphosphate. D-Fructose 1,6-bisphosphate <=> Glycerone phosphate + D-Glyceraldehyde 3-phosphate (R01068, EC 4.1.2.13). Catalysed by fructose-bisphosphate aldolase, class II: IR04_07415.
(8) D-Fructose 1,6-bisphosphate => D-Fructose 6-phosphate. D-Fructose 1,6-bisphosphate + H2O <=> D-Fructose 6-phosphate + Orthophosphate (R00762, EC 3.1.3.11). Catalysed by fructose-1,6-bisphosphatase II: IR04_18490; fructose-1,6-bisphosphatase I: IR04_17810.

## Pyruvate oxidation, pyruvate => acetyl-CoA (module M00307, complete in this genome)
(1) Pyruvate + Thiamin diphosphate => 2-(alpha-Hydroxyethyl)thiamine diphosphate. Pyruvate + Thiamin diphosphate <=> 2-(alpha-Hydroxyethyl)thiamine diphosphate + CO2 (R00014, EC 1.2.4.1). Catalysed by pyruvate dehydrogenase E1 component: aceE (IR04_17150).
(2) 2-(alpha-Hydroxyethyl)thiamine diphosphate + Enzyme N6-(lipoyl)lysine <=> [Dihydrolipoyllysine-residue acetyltransferase] S-acetyldihydrolipoyllysine + Thiamin diphosphate (R03270, EC 1.2.4.1). Catalysed by pyruvate dehydrogenase E1 component: aceE.
(3) [Dihydrolipoyllysine-residue acetyltransferase] S-acetyldihydrolipoyllysine <=> Acetyl-CoA + Enzyme N6-(dihydrolipoyl)lysine. Acetyl-CoA + Enzyme N6-(dihydrolipoyl)lysine <=> CoA + [Dihydrolipoyllysine-residue acetyltransferase] S-acetyldihydrolipoyllysine (R02569, EC 2.3.1.12). Catalysed by pyruvate dehydrogenase E2 component (dihydrolipoyllysine-residue acetyltransferase): aceF (IR04_17145).
  Alternative to steps 1-3: Pyruvate => Acetyl-CoA. Pyruvate + CoA + NAD+ <=> Acetyl-CoA + CO2 + NADH + H+ (R00209, EC 1.2.1.104). Catalysed by pyruvate dehydrogenase E1 component: aceE; dihydrolipoyl dehydrogenase: IR04_18270, IR04_17140; pyruvate dehydrogenase E2 component (dihydrolipoyllysine-residue acetyltransferase): aceF. Alternatively: 2 Reduced ferredoxin + Acetyl-CoA + CO2 + 2 H+ <=> 2 Oxidized ferredoxin + Pyruvate + CoA (R01196, EC 1.2.7.1). Catalysed by pyruvate-ferredoxin/flavodoxin oxidoreductase: IR04_02205. Alternatively: Pyruvate + CoA + Oxidized flavodoxin <=> Acetyl-CoA + CO2 + Reduced flavodoxin (R10866, EC 1.2.8.1). Catalysed by pyruvate-ferredoxin/flavodoxin oxidoreductase: IR04_02205.
(4) Enzyme N6-(dihydrolipoyl)lysine <=> Enzyme N6-(lipoyl)lysine. Enzyme N6-(dihydrolipoyl)lysine + NAD+ <=> Enzyme N6-(lipoyl)lysine + NADH + H+ (R07618, EC 1.8.1.4). Catalysed by dihydrolipoyl dehydrogenase: IR04_18270, IR04_17140.

## Glycolysis (Embden-Meyerhof pathway), glucose => pyruvate (module M00001, partly present)
(1) alpha-D-Glucose => alpha-D-Glucose 6-phosphate. Reaction R01786 or R02189 or R09085. No gene is listed for this step.
(2) alpha-D-Glucose 6-phosphate <=> D-Fructose 6-phosphate (R13199, EC 5.3.1.9). Catalysed by glucose-6-phosphate isomerase: pgi (IR04_06830).
(3) D-Fructose 6-phosphate => D-Fructose 1,6-bisphosphate. ATP + D-Fructose 6-phosphate <=> ADP + D-Fructose 1,6-bisphosphate (R00756, EC 2.7.1.11). Catalysed by 6-phosphofructokinase 1: IR04_18495.
(4) D-Fructose 1,6-bisphosphate <=> Glycerone phosphate + D-Glyceraldehyde 3-phosphate. Reaction R01068 (IR04_07415), as in step 7 of module M00003.
(5) Glycerone phosphate <=> D-Glyceraldehyde 3-phosphate. Reaction R01015 (IR04_18405), as in step 6 of module M00003.
(6) D-Glyceraldehyde 3-phosphate <=> 3-Phospho-D-glyceroyl phosphate. Reaction R01061 (IR04_03670, IR04_15135), as in step 5 of module M00003.
(7) 3-Phospho-D-glyceroyl phosphate <=> 3-Phospho-D-glycerate. Reaction R01512 (IR04_07405), as in step 4 of module M00003.
(8) 3-Phospho-D-glycerate <=> 2-Phospho-D-glycerate. Reaction R01518 (IR04_06600), as in step 3 of module M00003.
(9) 2-Phospho-D-glycerate <=> Phosphoenolpyruvate. Reaction R00658 (eno), as in step 2 of module M00003.
(10) Phosphoenolpyruvate => Pyruvate. ATP + Pyruvate <=> ADP + Phosphoenolpyruvate (R00200, EC 2.7.1.40). Catalysed by pyruvate kinase: IR04_03035, IR04_15175, IR04_07445.

## Further reactions
  alpha-D-Glucose <=> beta-D-Glucose (R01602, EC 5.1.3.3). Catalysed by aldose 1-epimerase: galM (IR04_13180).
  alpha-D-Glucose 6-phosphate <=> beta-D-Glucose 6-phosphate (R02739, EC 5.1.3.15, 5.3.1.9). Catalysed by glucose-6-phosphate 1-epimerase: IR04_15140; glucose-6-phosphate isomerase: pgi.
  alpha-D-Glucose 6-phosphate <=> beta-D-Fructose 6-phosphate (R02740, EC 5.3.1.9). Catalysed by glucose-6-phosphate isomerase: pgi.
  Pyruvate <=> Phosphoenolpyruvate. ATP + Pyruvate + H2O <=> AMP + Phosphoenolpyruvate + Orthophosphate (R00199, EC 2.7.9.2). Catalysed by pyruvate, water dikinase: IR04_04345.
  Acetate => Acetyl-CoA. ATP + Acetate + CoA <=> AMP + Diphosphate + Acetyl-CoA (R00235, EC 6.2.1.1). Catalysed by acetyl-CoA synthetase: IR04_06385.
  Acetaldehyde <=> Acetate. Acetaldehyde + NADP+ + H2O <=> Acetate + NADPH + H+ (R00711, EC 1.2.1.-). Catalysed by aldehyde dehydrogenase: IR04_14270, IR04_09475.
  Ethanol <=> Acetaldehyde. Ethanol + NAD+ <=> Acetaldehyde + NADH + H+ (R00754, EC 1.1.1.1). Catalysed by acetaldehyde dehydrogenase / alcohol dehydrogenase: IR04_15305.
  D-Glucose 1-phosphate <=> alpha-D-Glucose 6-phosphate (R00959, EC 5.4.2.2). Catalysed by phosphoglucomutase: IR04_15615.
  D-Glucose => alpha-D-Glucose 6-phosphate. Protein N(pi)-phospho-L-histidine + D-Glucose <=> Protein histidine + alpha-D-Glucose 6-phosphate (R02738, EC 2.7.1.199). Catalysed by sugar PTS system EIIA component: IR04_10165; glucose PTS system EIICB or EIICBA component: IR04_15205.
  Salicin => Salicin 6-phosphate. Protein N(pi)-phospho-L-histidine + Salicin <=> Protein histidine + Salicin 6-phosphate (R04394, EC 2.7.1.-). Catalysed by sugar PTS system EIIA component: IR04_10165.
  Salicin 6-phosphate => beta-D-Glucose 6-phosphate. Salicin 6-phosphate + H2O <=> Salicyl alcohol + beta-D-Glucose 6-phosphate (R05134, EC 3.2.1.86). Catalysed by 6-phospho-beta-glucosidase: IR04_11720; 6-phospho-beta-glucosidase: IR04_13020.
  Arbutin => Arbutin 6-phosphate. Protein N(pi)-phospho-L-histidine + Arbutin <=> Protein histidine + Arbutin 6-phosphate (R05132, EC 2.7.1.-). Catalysed by sugar PTS system EIIA component: IR04_10165.
  Arbutin 6-phosphate => beta-D-Glucose 6-phosphate. Arbutin 6-phosphate + H2O <=> Hydroquinone + beta-D-Glucose 6-phosphate (R05133, EC 3.2.1.86). Catalysed by 6-phospho-beta-glucosidase: IR04_11720; 6-phospho-beta-glucosidase: IR04_13020.

## Compounds on the reference map, across all species
Pyruvate; Acetyl-CoA; D-Glucose; Acetate; Oxaloacetate; Thiamin diphosphate; Phosphoenolpyruvate; Acetaldehyde; D-Fructose 6-phosphate; D-Glucose 1-phosphate; Glycerone phosphate; D-Glyceraldehyde 3-phosphate; (S)-Lactate; 3-Phospho-D-glycerate; beta-D-Glucose; 3-Phospho-D-glyceroyl phosphate; alpha-D-Glucose; D-Fructose 1,6-bisphosphate; Ethanol; 2-Phospho-D-glycerate; alpha-D-Glucose 6-phosphate; 2,3-Bisphospho-D-glycerate; beta-D-Glucose 6-phosphate; Salicin; 2-(alpha-Hydroxyethyl)thiamine diphosphate; Arbutin; Arbutin 6-phosphate; Salicin 6-phosphate; Enzyme N6-(lipoyl)lysine; Enzyme N6-(dihydrolipoyl)lysine; [Dihydrolipoyllysine-residue acetyltransferase] S-acetyldihydrolipoyllysine

## Modules complete in this genome
  Glycolysis, core module involving three-carbon compounds (M00002)
  Gluconeogenesis, oxaloacetate => fructose-6P (M00003)
  Pyruvate oxidation, pyruvate => acetyl-CoA (M00307)

## Related pathways
  Citrate cycle (TCA cycle); Pentose phosphate pathway; Starch and sucrose metabolism; Pyruvate metabolism; Propanoate metabolism; Carbon fixation by Calvin cycle
